AGORA2 Streptococcus agalactiae MRI Z1 214: Nucleotide interconversion
Organism: Streptococcus agalactiae MRI Z1 214
70 reactions and 49 genes.

reaction | equation | compartment | EC | gene rule | PMID
2,3-Cyclic UMP 3-nucleotidohydrolase | 2,3-cyclic UMP(1-) + H2O -> 3-UMP(2-) + H+ | cytosol | 3.1.4.16 | WP_000303113.1 or SAG0162_RS15315 | -
2,3-Cyclic CMP 3-nucleotidohydrolase | 2,3-Cyclic CMP + H2O -> 3-cmp + H+ | cytosol | 3.1.4.16 | SAG0162_RS15315 or WP_000303113.1 | -
2,3-Cyclic AMP 3-nucleotidohydrolase | 2,3-Cyclic AMP + H2O -> 3-AMP(2-) + H+ | cytosol | 3.1.4.16 | WP_000303113.1 or SAG0162_RS15315 | -
2,3-Cyclic GMP 3-nucleotidohydrolase | 2,3-Cyclic GMP + H2O -> 3-GMP + H+ | cytosol | 3.1.4.16 | WP_000303113.1 or SAG0162_RS15315 | -
Adenylate Kinase | AMP + ATP <-> 2 ADP | cytosol | 2.7.4.3 | 1154877.3.604_17.peg | -
Adentylate Kinase (GTP) | AMP + GTP <-> ADP + GDP | cytosol | 2.7.4.10, 2.7.4.4 | 1154877.3.604_17.peg | -
Adenylate Cyclase | ATP -> 3,5-cyclic AMP(1-) + Diphosphate | cytosol | 4.6.1.1 | (WP_000149079.1 or SAG0162_RS14870) or (SAG0162_RS14870 or WP_000149079.1) | -
ADPribose Diphosphatase | ADPribose + H2O -> AMP + 2 H+ + alpha-D-Ribose 5-phosphate | cytosol | 3.6.1.13 | QOR44_RS07540 [WP_000344991.1] or SAG0162_RS20440 | -
3, 5-Bisphosphate Nucleotidase | H2O + adenosine 3,5-bismonophosphate(4-) -> AMP + phosphate | cytosol | 3.1.3.7, 3.1.3.97 | - | -
ATPcytidine 5-Phosphotransferase | ATP + Cytidine -> ADP + CMP + H+ | cytosol | 2.7.1.213, 2.7.1.48 | SAG0162_RS15345 or udk [WP_001227823.1] | -
cytidine kinase (GTP) | Cytidine + GTP -> CMP + GDP + H+ | cytosol | 2.7.1.213, 2.7.1.48 | SAG0162_RS15345 or udk [WP_001227823.1] | -
Cytidylate Kinase (CMP) | ATP + CMP <-> ADP + CDP | cytosol | 2.7.4.14, 2.7.4.25 | SAG0162_RS13615 or WP_001084715.1 | -
adenylate kinase (CTP) | AMP + CTP <-> ADP + CDP | cytosol | - | 1154877.3.604_17.peg | -
Nucleoside-Diphosphate Kinase (ATP:CDP) | ATP + CDP <-> ADP + CTP | cytosol | 2.7.4.6 | SAG0162_RS22935 or WP_000438312.1 | -
ribonucleoside-triphosphate reductase (CTP) | CTP + Reduced thioredoxin -> dCTP + H2O + Oxidized thioredoxin | cytosol | 1.17.4.2 | SAG0162_RS19645 | -
adenylate kinase (dCTP) | AMP + dCTP <-> ADP + dCDP | cytosol | - | 1154877.3.604_17.peg | -
Cytidylate Kinase (dCMP) | ATP + dCMP <-> ADP + dCDP | cytosol | 2.7.4.13, 2.7.4.14, 2.7.4.25 | SAG0162_RS13615 or WP_001084715.1 | -
Nucleoside-Diphosphate Kinase (ATP:dCDP) | ATP + dCDP <-> ADP + dCTP | cytosol | 2.7.4.6 | SAG0162_RS22935 or WP_000438312.1 | -
Ribonucleoside-Diphosphate Reductase (CDP) | CDP + Reduced thioredoxin -> dCDP + H2O + Oxidized thioredoxin | cytosol | 1.17.4.1 | (SAG0162_RS21465 or SAG0162_RS17425) and (SAG0162_RS21460 or SAG0162_RS15310) and (SAG0162_RS17430 or SAG0162_RS21455) | -
Deoxyuridine Kinase (ATP:Deoxyuridine) | ATP + Deoxyuridine -> ADP + dUMP + H+ | cytosol | 2.7.1.145, 2.7.1.21 | SAG0162_RS21275 or QOR44_RS05390 [WP_000068109.1] | -
Thymidylate Synthase | dUMP + 5,10-Methylenetetrahydrofolate -> 7,8-Dihydrofolate + dTMP | cytosol | 2.1.1.45 | 1154877.3.215_20.peg | -
DTMP Kinase | ATP + dTMP -> ADP + dTDP | cytosol | 2.7.4.12, 2.7.4.13, 2.7.4.9 | SAG0162_RS20280 or WP_000715592.1 | -
adenylate kinase (dTTP) | AMP + dTTP <-> ADP + dTDP | cytosol | - | 1154877.3.604_17.peg | -
Nucleoside-Diphosphate Kinase (ATP:dTDP) | ATP + dTDP <-> ADP + dTTP | cytosol | 2.7.4.6 | SAG0162_RS22935 or WP_000438312.1 | -
ATP:dUMP Phosphotransferase | ATP + dUMP <-> ADP + dUDP | cytosol | 3.2.1.18 | SAG0162_RS23045 or gmk [WP_000003861.1] | -
adenylate kinase (dUTP) | AMP + dUTP <-> ADP + dUDP | cytosol | - | 1154877.3.604_17.peg | -
Nucleoside-Diphosphate Kinase (ATP:dUDP) | ATP + dUDP <-> ADP + dUTP | cytosol | 2.7.4.6 | SAG0162_RS22935 or WP_000438312.1 | -
Deoxyuridine Phosphorylase | Deoxyuridine + phosphate <-> 2-Deoxy-D-ribose 1-phosphate + uracil | cytosol | 2.4.2.1, 2.4.2.2, 2.4.2.3, 2.4.2.4 | (SAG0162_RS12890 or SAG0162_RS12880) or (WP_000173385.1 or deoD [WP_000022113.1]) | -
Nucleoside-Diphosphate Kinase (ATP:GDP) | ATP + GDP <-> ADP + GTP | cytosol | 2.7.4.6 | SAG0162_RS22935 or WP_000438312.1 | -
Nucleoside-Diphosphate Kinase (ATP:DIDP) | ATP + dIDP <-> ADP + dITP(4-) | cytosol | 2.7.4.6 | WP_000438312.1 | -
Nucleoside-Diphosphate Kinase (ATP:UDP) | ATP + UDP <-> ADP + UTP | cytosol | 2.7.4.6 | 1154877.3.1997_16.peg | -
CTP Synthase (NH3) | ATP + Ammonium + UTP -> ADP + CTP + 2 H+ + phosphate | cytosol | 6.3.4.2 | SAG0162_RS19740 or (WP_000514057.1 or SAG0162_RS16285) | -
UTPcytidine 5-phosphotransferase | Cytidine + UTP -> CMP + H+ + UDP | cytosol | 2.7.1.48 | SAG0162_RS15345 or udk [WP_001227823.1] | -
ribonucleoside-triphosphate reductase (UTP) | Reduced thioredoxin + UTP -> dUTP + H2O + Oxidized thioredoxin | cytosol | 1.17.4.2 | SAG0162_RS19645 | -
Uridine triphosphate:AMP phosphotransferase | AMP + UTP <-> ADP + UDP | cytosol | 2.7.4.10 | 1154877.3.604_17.peg | -
ATP:nucleoside-phosphate phosphotransferase | ATP + Nucleoside phosphate <-> ADP + Nucleoside diphosphate | cytosol | - | SAG0162_RS23045 or gmk [WP_000003861.1] | -
5-Nucleotidase (AMP) | AMP + H2O -> Adenosine + phosphate | cytosol | 3.1.3.5 | SAG0162_RS13925 | -
Adenosine Kinase | Adenosine + ATP -> ADP + AMP + H+ | cytosol | 2.7.1.20, 2.7.1.74 | WP_000930248.1 or SAG0162_RS20650 | -
Purine-Nucleoside Phosphorylase (Adenosine) | Adenosine + phosphate <-> Adenine + alpha-D-Ribose 1-phosphate | cytosol | 2.4.2.1 | (SAG0162_RS12880 or SAG0162_RS12890) or (WP_000173385.1 or deoD [WP_000022113.1]) | -
Purine-Nucleoside Phosphorylase (Xanthosine) | phosphate + xanthosine <-> alpha-D-Ribose 1-phosphate + Xanthine | cytosol | 2.4.2.-, 2.4.2.1 | (SAG0162_RS12890 or SAG0162_RS12880) or (deoD [WP_000022113.1] or WP_000173385.1) | -
Ribonucleoside-Diphosphate Reductase (ADP) | ADP + Reduced thioredoxin -> dADP + H2O + Oxidized thioredoxin | cytosol | 1.17.4.1 | (SAG0162_RS21455 or SAG0162_RS17430) and (SAG0162_RS21465 or SAG0162_RS17425) and (SAG0162_RS21460 or SAG0162_RS15310) | -
adenylate kinase (dATP) | AMP + dATP <-> ADP + dADP | cytosol | - | 1154877.3.604_17.peg | -
guanylate kinase (GMPdATP) | dATP + GMP <-> dADP + GDP | cytosol | 2.7.4.8 | SAG0162_RS23045 or gmk [WP_000003861.1] | -
Nucleoside-Diphosphate Kinase (ATP:dADP) | ATP + dADP <-> ADP + dATP | cytosol | 2.7.4.6 | SAG0162_RS22935 or WP_000438312.1 | -
ATP:AMP Phosphotransferase Ec:2.7.4.11 | ATP + dAMP(2-) <-> ADP + dADP | cytosol | 2.7.4.11 | SAG0162_RS15940 or WP_001050423.1 | -
Ribonucleoside-Diphosphate Reductase (GDP) | GDP + Reduced thioredoxin -> dGDP + H2O + Oxidized thioredoxin | cytosol | 1.17.4.1 | (SAG0162_RS17430 or SAG0162_RS21455) and (SAG0162_RS17425 or SAG0162_RS21465) and (SAG0162_RS21460 or SAG0162_RS15310) | -
adenylate kinase (dGTP) | AMP + dGTP <-> ADP + dGDP | cytosol | - | 1154877.3.604_17.peg | -
Deoxyguanylate Kinase (dGMP:ATP) | ATP + dGMP <-> ADP + dGDP | cytosol | 2.7.4.12, 2.7.4.13, 2.7.4.8 | (gmk [WP_000003861.1] or SAG0162_RS23045) or (SAG0162_RS23045 or gmk [WP_000003861.1]) | -
Nucleoside-Diphosphate Kinase (ATP:dGDP) | ATP + dGDP <-> ADP + dGTP | cytosol | 2.7.4.6 | SAG0162_RS22935 or WP_000438312.1 | -
Nucleoside triphosphate tripolyhydrolase | dGTP + H2O -> Deoxyguanosine + triphosphate(5-) | cytosol | 3.1.5.1 | SAG0162_RS24115 | -
ATP:Deoxyguanosine 5-Phosphotransferase | ATP + Deoxyguanosine -> ADP + dGMP + H+ | cytosol | 2.7.1.113 | ((WP_000909521.1 or SAG0162_RS19330) and SAG0162_RS19330) or SAG0162_RS19330 | -
5-Nucleotidase (dGMP) | dGMP + H2O -> Deoxyguanosine + phosphate | cytosol | 3.1.3.5, 3.1.3.89 | SAG0162_RS13925 | -
adenylate kinase (Inorganic triphosphate) | AMP + triphosphate(5-) <-> ADP + Diphosphate | cytosol | 2.7.4.3 | SAG0162_RS15940 or WP_001050423.1 | -
Ribonucleoside-Diphosphate Reductase (UDP) | Reduced thioredoxin + UDP -> dUDP + H2O + Oxidized thioredoxin | cytosol | 1.17.4.1 | (SAG0162_RS21465 or SAG0162_RS17425) and (SAG0162_RS21460 or SAG0162_RS15310) and (SAG0162_RS21455 or SAG0162_RS17430) | -
ribonucleoside-triphosphate reductase (ATP) | ATP + Reduced thioredoxin -> dATP + H2O + Oxidized thioredoxin | cytosol | 1.17.4.2 | SAG0162_RS19645 | -
ribonucleoside-triphosphate reductase (GTP) | GTP + Reduced thioredoxin -> dGTP + H2O + Oxidized thioredoxin | cytosol | 1.17.4.2 | SAG0162_RS19645 | -
Thymidine Kinase (ATP:Thymidine) | ATP + Thymidine -> ADP + dTMP + H+ | cytosol | 2.7.1.145, 2.7.1.21 | QOR44_RS05390 [WP_000068109.1] or SAG0162_RS21275 | -
UMP Kinase | ATP + UMP <-> ADP + UDP | cytosol | 2.7.4.14, 2.7.4.22, 2.7.4.4 | (SAG0162_RS15940 or WP_001050423.1) or (SAG0162_RS23045 or gmk [WP_000003861.1]) | -
Adenylosuccinate Synthase | L-aspartate + GTP + IMP -> N6-(1,2-Dicarboxyethyl)-AMP + GDP + 2 H+ + phosphate | cytosol | 6.3.4.4 | 1154877.3.1273.peg | -
ITPcytidine 5-phosphotransferase | Cytidine + ITP(3-) -> CMP + H+ + IDP(3-) | cytosol | 2.7.4.14 | WP_001084715.1 or SAG0162_RS13615 | -
Nucleoside-Diphosphate Kinase (ATP:IDP) | ATP + IDP(3-) <-> ADP + ITP(3-) | cytosol | 2.7.4.6 | SAG0162_RS22935 or WP_000438312.1 | -
Deoxyadenosine Deaminase | 2-deoxyadenosine + H2O + H+ -> Deoxyinosine + Ammonium | cytosol | 3.5.4.4 | SAG0162_RS24240 or WP_000189639.1 | -
Deoxyadenosine Kinase | ATP + 2-deoxyadenosine -> ADP + dAMP(2-) + H+ | cytosol | 2.7.1.145, 2.7.1.74, 2.7.1.76 | (SAG0162_RS19330 or WP_000909521.1) and SAG0162_RS19330 | -
5-Nucleotidase (dAMP) | dAMP(2-) + H2O -> 2-deoxyadenosine + phosphate | cytosol | 3.1.3.5, 3.1.3.89 | SAG0162_RS13925 | -
Guanylate Kinase (GMP:ATP) | ATP + GMP <-> ADP + GDP | cytosol | 2.7.4.8 | (SAG0162_RS23045 or gmk [WP_000003861.1]) or (SAG0162_RS23045 or gmk [WP_000003861.1]) | -
GMP Reductase | GMP + 2 H+ + NADPH -> IMP + NADP+ + Ammonium | cytosol | 1.7.1.7 | 1154877.3.380.peg | -
IMP Dehydrogenase | H2O + IMP + NAD+ -> H+ + NADH + Xanthosine 5-phosphate | cytosol | 1.1.1.205 | 1154877.3.1039_19.peg | -
GMP Synthase | ATP + L-glutamine + H2O + Xanthosine 5-phosphate -> AMP + L-glutamate + GMP + 2 H+ + Diphosphate | cytosol | 6.3.5.2 | 1154877.3.798_17.peg | -
5-Nucleotidase (GMP) | GMP + H2O -> Guanosine + phosphate | cytosol | 3.1.3.5 | SAG0162_RS13925 | -
5-Nucleotidase (XMP) | H2O + Xanthosine 5-phosphate -> phosphate + xanthosine | cytosol | 3.1.3.5 | SAG0162_RS13925 | -

Genes: WP_000303113.1, SAG0162_RS15315, 1154877.3.604_17.peg, SAG0162_RS15940, WP_001050423.1, WP_000149079.1, SAG0162_RS14870, WP_000930248.1, SAG0162_RS20650, QOR44_RS07540, SAG0162_RS20440, 1154877.3.1273.peg, SAG0162_RS19740, WP_000514057.1, SAG0162_RS16285, SAG0162_RS15345, udk, WP_001084715.1, SAG0162_RS13615, SAG0162_RS24240, WP_000189639.1, SAG0162_RS19330, WP_000909521.1, gmk, SAG0162_RS23045, SAG0162_RS20280, WP_000715592.1, SAG0162_RS21275, QOR44_RS05390, SAG0162_RS12890, SAG0162_RS12880, WP_000173385.1, deoD, 1154877.3.380.peg, 1154877.3.798_17.peg, 1154877.3.1039_19.peg, SAG0162_RS22935, WP_000438312.1, 1154877.3.1997_16.peg, SAG0162_RS13925, SAG0162_RS24115, SAG0162_RS21455, SAG0162_RS17430, SAG0162_RS21465, SAG0162_RS17425, SAG0162_RS21460, SAG0162_RS15310, SAG0162_RS19645, 1154877.3.215_20.peg